A KEGG organism pathway
Organism: Dehalobacter sp. CF (Prokaryotes > Bacteria > Clostridia > Dehalobacter)
The steps and any description are KEGG's general ones. This genome's genes are matched to them by orthology.

Reactions:
* 3'-Phosphoadenylyl sulfate => Sulfite. Thioredoxin + 3'-Phosphoadenylyl sulfate <=> Thioredoxin disulfide + Sulfite + Adenosine 3',5'-bisphosphate (R02021, EC 1.8.4.8). Catalysed by phosphoadenosine phosphosulfate reductase: DCF50_p2468.
* Hydrogen sulfide => L-Cysteine. O-Acetyl-L-serine + Hydrogen sulfide <=> L-Cysteine + Acetate (R00897, EC 2.5.1.47). Catalysed by cysteine synthase: DCF50_p1751, DCF50_p1764.

Other genes on the map:
* DCF50_p826: DoxX [K16937; EC 1.8.5.2]

The pathway described above: Sulfur cycle - Dehalobacter sp. CF
KEGG pathway dec01320
Class: Pathway map

Sulfur is one of the six most common chemical elements CHNOPS that constitute living organisms. This map shows a biogeochemical cycle of sulfur compounds and how different microorganisms are responsible for chemical transformations under different environments including atmospheric, hydrospheric and lithospheric environments. Details of chemical reactions and responsible enzymes are shown in map00920 for Sulfur metabolism. Here chemical transformations are represented by KEGG modules, including sulfur reduction from elemental sulfur to hydrogen sulfide by sulfur-reducing bacteria and archaea, sulfide oxidation from hydrogen sulfide to elemental sulfur by sulfur-oxidizing phototrophs, sulfur oxidataion from thiosulfate to sulfate by sulfur-oxidizing chemotrophs, dissimilatory sulfate reduction by sulfate-reducing bacteria and archaea, and assimilatory sulfate reduction by both prokaryotes and eukaryotes excluding animals.

Modules complete in this genome:
* Cysteine biosynthesis, serine => cysteine (M00021)
